One subsystem of NT5044 (franciscozorrilla/melanie_screen_GEMs), a genome-scale metabolic model of an organism or community that the file does not name: 6 reactions and 2 genes.
The model file names no subsystems; reactions are grouped by the subsystem or pathway that their identifiers have in BiGG, VMH, KEGG or MetaCyc, so a group may be only a fragment of its pathway.

reaction | equation | compartment | EC | gene rule | PMID
Fatty acid  CoA ligase  hexadecanoate | ATP + CoA + Hexadecanoate (n-C16:0) -> AMP + Palmitoyl-CoA (n-C16:0CoA) + Diphosphate | cytosol | 6.2.1.3 | NC_017867_1_1359 or NC_017867_1_736 | -
Fatty acid  CoA ligase  hexadecenoate | ATP + CoA + Hexadecenoate (n-C16:1) -> AMP + Hexadecenoyl-CoA (n-C16:1CoA) + Diphosphate | cytosol | - | - | -
Fatty acid  CoA ligase  octadecanoate | ATP + CoA + Octadecanoate (n-C18:0) -> AMP + Diphosphate + Stearoyl-CoA (n-C18:0CoA) | cytosol | 6.2.1.3 | - | -
Fatty acid  CoA ligase  octadecenoate | ATP + CoA + Octadecenoate (n-C18:1) -> AMP + Octadecenoyl-CoA (n-C18:1CoA) + Diphosphate | cytosol | - | - | -
Fatty-acid--CoA ligase | ATP + CoA + Arachidic acid -> AMP + Diphosphate + Arachidyl coenzyme A | cytosol | - | - | -
Fatty-acid--CoA ligase (octanoate) | ATP + CoA + Octanoate (n-C8:0) -> AMP + Octanoyl-CoA (n-C8:0CoA) + Diphosphate | cytosol | 6.2.1.3 | - | -

Genes: NC_017867_1_1359, NC_017867_1_736

Subsystem: Fatty acid activation